iCN652 (dxg-9527/mqc): Cofactor and Prosthetic Group Biosynthesis
Organism: Acinetobacter baumannii AYE
93 reactions and 78 genes.
The model file names no subsystems; reactions are grouped by the subsystem or pathway that their identifiers have in BiGG, VMH, KEGG or MetaCyc, so a group may be only a fragment of its pathway.

- ATP C10H12N5O13P3 + GTP C10H12N5O14P3 => AMP C10H12N5O7P + Guanosine 3'-diphosphate 5'-triphosphate + H+ in the cytosol. GTP diphosphokinase (EC 2.7.6.5), encoded by ABAYE3181. Rhea http://identifiers.org/rhea/22091.
- H2O + Guanosine 3',5'-bis(diphosphate) <=> GDP C10H12N5O11P2 + Diphosphate in the cytosol. Guanosine-3',5'-bis(diphosphate) 3'-diphosphatase (EC 3.1.7.2), encoded by ABAYE0310. Rhea http://identifiers.org/rhea/14256.
- L-Aspartate + H+ => Beta-Alanine + CO2 in the cytosol. Aspartate 1-decarboxylase (EC 4.1.1.11, 4.1.1.15), encoded by ABAYE2984. Rhea http://identifiers.org/rhea/19500.
- 4-Amino-5-hydroxymethyl-2-methylpyrimidine + ATP C10H12N5O13P3 => 4-Amino-2-methyl-5-phosphomethylpyrimidine + ADP C10H12N5O10P2 + H+ in the cytosol. Hydroxymethylpyrimidine kinase (ATP) (EC 2.7.1.49), encoded by ABAYE2989. Rhea http://identifiers.org/rhea/23099.
- 4-Amino-2-methyl-5-phosphomethylpyrimidine + ATP C10H12N5O13P3 => 2-Methyl-4-amino-5-hydroxymethylpyrimidine diphosphate + ADP C10H12N5O10P2 in the cytosol. Phosphomethylpyrimidine kinase (EC 2.7.4.7), encoded by ABAYE2989. Rhea http://identifiers.org/rhea/19896.
- 2-Methyl-4-amino-5-hydroxymethylpyrimidine diphosphate + 4-Methyl-5-(2-phosphoethyl)-thiazole + H+ => Diphosphate + Thiamin monophosphate in the cytosol. Thiamine-phosphate diphosphorylase (EC 2.5.1.3), encoded by ABAYE1010. Rhea http://identifiers.org/rhea/22331.
- ATP C10H12N5O13P3 + Thiamin monophosphate => ADP C10H12N5O10P2 + Thiamine diphosphate in the cytosol. Thiamine-phosphate kinase (EC 2.7.4.16), encoded by ABAYE0093. Rhea http://identifiers.org/rhea/15916.
- H2O + Thiamine diphosphate <=> H+ + Phosphate + Thiamin monophosphate in the cytosol. Thiamin pyrophosphatase (EC 3.6.1, 3.6.1.-, 3.6.1.15), encoded by ABAYE3296. Rhea http://identifiers.org/rhea/28001.
- 4-Methyl-5-(2-hydroxyethyl)-thiazole + ATP C10H12N5O13P3 <=> 4-Methyl-5-(2-phosphoethyl)-thiazole + ADP C10H12N5O10P2 + H+ in the cytosol. Hydroxyethylthiazole kinase (EC 2.7.1.50), encoded by ABAYE1466. Rhea http://identifiers.org/rhea/24215.
- 5-Amino-6-(5'-phosphoribosylamino)uracil + H+ + NADPH => 5-Amino-6-(5'-phosphoribitylamino)uracil + NADP+ in the cytosol. 5-amino-6-(5-phosphoribosylamino)uracil reductase (EC 1.1.1.193), encoded by ABAYE3546. Rhea http://identifiers.org/rhea/17848.
- D-Ribulose 5-phosphate => 3,4-dihydroxy-2-butanone 4-phosphate + Formate + H+ in the cytosol. 3,4-Dihydroxy-2-butanone-4-phosphate synthase (EC 4.1.99.12), encoded by ABAYE0096 or ABAYE2987.
- 4-(1-D-Ribitylamino)-5-aminouracil + 3,4-dihydroxy-2-butanone 4-phosphate => 6,7-Dimethyl-8-(1-D-ribityl)lumazine + 2 H2O + Phosphate in the cytosol. Riboflavin synthase (EC 2.5.1.78, 2.5.1.9), encoded by ABAYE0095.
- 2 6,7-Dimethyl-8-(1-D-ribityl)lumazine => 4-(1-D-Ribitylamino)-5-aminouracil + Riboflavin C17H20N4O6 in the cytosol. Riboflavin synthase (EC 2.5.1.9), encoded by ABAYE3544. Rhea http://identifiers.org/rhea/20775.
- ATP C10H12N5O13P3 + Riboflavin C17H20N4O6 => ADP C10H12N5O10P2 + FMN C17H19N4O9P + H+ in the cytosol. Riboflavin kinase (EC 2.7.1.26), encoded by ABAYE3851. Rhea http://identifiers.org/rhea/14360.
- ATP C10H12N5O13P3 + FMN C17H19N4O9P + H+ => FAD + Diphosphate in the cytosol. FMN adenylyltransferase (EC 2.7.7.2), encoded by ABAYE3851. Rhea http://identifiers.org/rhea/17240.
- D-Erythrose 4-phosphate + H2O + NAD+ <=> 4-Phospho-D-erythronate + 2 H+ + NADH in the cytosol. Erythrose 4-phosphate dehydrogenase (EC 1.2.1.72), encoded by ABAYE2594. Rhea http://identifiers.org/rhea/12059.
- 4-Phospho-D-erythronate + NAD+ <=> H+ + NADH + 2-Oxo-3-hydroxy-4-phosphobutanoate in the cytosol. Erythronate 4-phosphate (4per) dehydrogenase (EC 1.1.1.290), encoded by ABAYE0853. Rhea http://identifiers.org/rhea/18832.
- L-Glutamate + 2-Oxo-3-hydroxy-4-phosphobutanoate <=> 2-Oxoglutarate + O-Phospho-4-hydroxy-L-threonine in the cytosol. O-Phospho-4-hydroxy-L-threonine:2-oxoglutarate aminotransferase (EC 2.6.1.52), encoded by ABAYE0877. Rhea http://identifiers.org/rhea/16576.
- H2O + O-Phospho-4-hydroxy-L-threonine => 4-Hydroxy-L-threonine + Phosphate in the cytosol. 4-Hydroxy-L-threonine synthase (EC 4.2.3, 4.2.3.1), encoded by ABAYE3531. Rhea http://identifiers.org/rhea/30662.
- O2 + Pyridoxine 5'-phosphate => Hydrogen peroxide + Pyridoxal 5'-phosphate in the cytosol. Pyridoxine 5'-phosphate oxidase (EC 1.4.3.5), encoded by ABAYE0168. Rhea http://identifiers.org/rhea/15152.
- H2O + Pyridoxal 5'-phosphate => Phosphate + Pyridoxal in the cytosol. Pyridoxal 5-phosphate phosphatase (EC 3.1.3.74), no gene assigned. Rhea http://identifiers.org/rhea/20536.
- H2O + O2 + Pyridoxamine 5'-phosphate => Hydrogen peroxide + Ammonium + Pyridoxal 5'-phosphate in the cytosol. Pyridoxamine 5'-phosphate oxidase (EC 1.4.3.5), encoded by ABAYE0168. Rhea http://identifiers.org/rhea/15820.
- L-Aspartate + Fumarate => H+ + Iminoaspartate + Succinate in the cytosol. L-aspartate oxidase (EC 1.5.99), encoded by ABAYE0935. Rhea http://identifiers.org/rhea/30046.
- Dihydroxyacetone phosphate + Iminoaspartate => 2 H2O + Phosphate + Quinolinate in the cytosol. Quinolinate synthase (EC 2.5.1.72), encoded by ABAYE3104. Rhea http://identifiers.org/rhea/25891.
- 2 H+ + 5-Phospho-alpha-D-ribose 1-diphosphate + Quinolinate => CO2 + Nicotinate D-ribonucleotide + Diphosphate in the cytosol. Nicotinate-nucleotide diphosphorylase (carboxylating) (EC 2.4.2.19), encoded by ABAYE3823. Rhea http://identifiers.org/rhea/12736.
- 5,6-Dimethylbenzimidazole + Nicotinate D-ribonucleotide => N1-(5-Phospho-alpha-D-ribosyl)-5,6-dimethylbenzimidazole + H+ + Nicotinate in the cytosol. Nicotinate-nucleotide dimethylbenzimidazole phosphoribosyltransferase (EC 2.4.2.21), encoded by ABAYE1993. Rhea http://identifiers.org/rhea/11199.
- L-Aspartate + O2 => Hydrogen peroxide + H+ + Iminoaspartate in the cytosol. L-aspartate oxidase (EC 1.4.3.16), encoded by ABAYE0935. Rhea http://identifiers.org/rhea/25879.
- H2O + Nicotinamide => Nicotinate + Ammonium in the cytosol. Nicotinamidase (EC 3.5.1.19), encoded by ABAYE0059. Rhea http://identifiers.org/rhea/14548.
- ATP C10H12N5O13P3 + NAD+ => ADP C10H12N5O10P2 + H+ + NADP+ in the cytosol. NAD kinase (EC 2.7.1.23), encoded by ABAYE1199. Rhea http://identifiers.org/rhea/18632.
- H2O + NAD+ => AMP C10H12N5O7P + 2 H+ + NMN C11H14N2O8P in the cytosol. NAD diphosphatase (EC 3.6.1.22, 3.6.1.9), encoded by ABAYE2666. Rhea http://identifiers.org/rhea/11803.
- ATP C10H12N5O13P3 + H+ + NMN C11H14N2O8P => NAD+ + Diphosphate in the cytosol. Nicotinamide-nucleotide adenylyltransferase (EC 2.7.7.1, 2.7.7.18), encoded by ABAYE0916 or ABAYE0916. Rhea http://identifiers.org/rhea/21363.
- 3-Methyl-2-oxobutanoate + H2O + 5,10-Methylenetetrahydrofolate => 2-Dehydropantoate + 5,6,7,8-Tetrahydrofolate in the cytosol. 3-methyl-2-oxobutanoate hydroxymethyltransferase (EC 2.1.2.11), encoded by ABAYE3175. Rhea http://identifiers.org/rhea/11827.
- 2-Dehydropantoate + H+ + NADPH => NADP+ + (R)-Pantoate in the cytosol. 2-dehydropantoate 2-reductase (EC 1.1.1.169), encoded by ABAYE3238. Rhea http://identifiers.org/rhea/16236.
- 7,8-Dihydrofolate + H+ + NADPH <=> NADP+ + 5,6,7,8-Tetrahydrofolate in the cytosol. Dihydrofolate reductase (EC 1.5.1.3), encoded by ABAYE3315 or ABAYE3614 or ABAYE3644. Rhea http://identifiers.org/rhea/15012.
- ATP C10H12N5O13P3 + (R)-Pantothenate => D-4'-Phosphopantothenate + ADP C10H12N5O10P2 + H+ in the cytosol. Pantothenate kinase (EC 2.7.1.33), encoded by ABAYE3016. Rhea http://identifiers.org/rhea/16376.
- D-4'-Phosphopantothenate + CTP C9H12N3O14P3 + L-Cysteine => N-((R)-4-Phosphopantothenoyl)-L-cysteine + CMP C9H12N3O8P + H+ + Diphosphate in the cytosol. Phosphopantothenate-cysteine ligase (EC 6.3.2.5), encoded by ABAYE0524. Rhea http://identifiers.org/rhea/19400.
- N-((R)-4-Phosphopantothenoyl)-L-cysteine + H+ => CO2 + Pantetheine 4'-phosphate in the cytosol. Phosphopantothenoylcysteine decarboxylase (EC 4.1.1.36), encoded by ABAYE0524. Rhea http://identifiers.org/rhea/16796.
- ATP C10H12N5O13P3 + H+ + Pantetheine 4'-phosphate => Dephospho-CoA + Diphosphate in the cytosol. Pantetheine-phosphate adenylyltransferase (EC 2.7.7.3), encoded by ABAYE2969. Rhea http://identifiers.org/rhea/19804.
- ATP C10H12N5O13P3 + Dephospho-CoA => ADP C10H12N5O10P2 + CoA + H+ in the cytosol. Dephospho-CoA kinase (EC 2.7.1.24), encoded by ABAYE3447. Rhea http://identifiers.org/rhea/18248.
- L-Alanine + H+ + Pimeloyl-CoA <=> 8-Amino-7-oxononanoate + CO2 + CoA in the cytosol. 8-amino-7-oxononanoate synthase (EC 2.3.1.47), encoded by ABAYE3003. Rhea http://identifiers.org/rhea/20715.
- 8-Amino-7-oxononanoate + S-Adenosyl-L-methionine <=> S-Adenosyl-4-methylthio-2-oxobutanoate + 7,8-Diaminononanoate in the cytosol. Adenosylmethionine-8-amino-7-oxononanoate transaminase (EC 2.6.1.62), encoded by ABAYE3004. Rhea http://identifiers.org/rhea/16864.
- ATP C10H12N5O13P3 + CO2 + 7,8-Diaminononanoate => ADP C10H12N5O10P2 + Dethiobiotin + 3 H+ + Phosphate in the cytosol. Dethiobiotin synthase (EC 6.3.3.3), encoded by ABAYE3001. Rhea http://identifiers.org/rhea/15808.
- Dethiobiotin + 2 Sulfur => Biotin + Hydrogen sulfide in the cytosol. Biotin synthase (EC 2.8.1.6), encoded by ABAYE2129.
- GTP C10H12N5O14P3 + H2O => 2-Amino-4-hydroxy-6-(erythro-1,2,3-trihydroxypropyl)dihydropteridine triphosphate + Formate + H+ in the cytosol. GTP cyclohydrolase I (EC 3.5.4.16), encoded by ABAYE1113. Rhea http://identifiers.org/rhea/17476.
- Dihydroneopterin monophosphate + H2O => Dihydroneopterin + Phosphate in the cytosol. Dihydroneopterin monophosphate dephosphorylase (EC 3.6.1, 3.6.1.-), encoded by ABAYE3429.
- Chorismate + L-Glutamine => 4-amino-4-deoxychorismate + L-Glutamate in the cytosol. 4-amino-4-deoxychorismate synthase (EC 2.6.1.85), encoded by ABAYE0931. Rhea http://identifiers.org/rhea/11675.
- 4-amino-4-deoxychorismate => 4-Aminobenzoate + H+ + Pyruvate in the cytosol. 4-aminobenzoate synthase (EC 4.1.3.38), encoded by ABAYE3129. Rhea http://identifiers.org/rhea/16204.
- Glyceraldehyde 3-phosphate + H+ + Pyruvate => CO2 + 1-deoxy-D-xylulose 5-phosphate in the cytosol. 1-deoxy-D-xylulose 5-phosphate synthase (EC 2.2.1.7), encoded by ABAYE0381. Rhea http://identifiers.org/rhea/12608.
- 1-deoxy-D-xylulose 5-phosphate + H+ + NADPH => 2-C-methyl-D-erythritol 4-phosphate + NADP+ in the cytosol. 1-deoxy-D-xylulose reductoisomerase (EC 1.1.1.267), encoded by ABAYE1581. Rhea http://identifiers.org/rhea/13720.
- 2-C-methyl-D-erythritol 4-phosphate + CTP C9H12N3O14P3 + H+ => 4-(cytidine 5'-diphospho)-2-C-methyl-D-erythritol + Diphosphate in the cytosol. 2-C-methyl-D-erythritol 4-phosphate cytidylyltransferase (EC 2.7.7.60), encoded by ABAYE1672. Rhea http://identifiers.org/rhea/13432.
- 4-(cytidine 5'-diphospho)-2-C-methyl-D-erythritol + ATP C10H12N5O13P3 => 2-phospho-4-(cytidine 5'-diphospho)-2-C-methyl-D-erythritol + ADP C10H12N5O10P2 + H+ in the cytosol. 4-(cytidine 5'-diphospho)-2-C-methyl-D-erythritol kinase (EC 2.7.1.148), no gene assigned. Rhea http://identifiers.org/rhea/18440.
- 2-phospho-4-(cytidine 5'-diphospho)-2-C-methyl-D-erythritol => 2-C-methyl-D-erythritol 2,4-cyclodiphosphate + CMP C9H12N3O8P in the cytosol. 2-C-methyl-D-erythritol 2,4-cyclodiphosphate synthase (EC 4.6.1.12), encoded by ABAYE1569. Rhea http://identifiers.org/rhea/23867.
- 2-C-methyl-D-erythritol 2,4-cyclodiphosphate + NADH => 1-hydroxy-2-methyl-2-(E)-butenyl 4-diphosphate + H2O + NAD+ in the cytosol. 2C-methyl-D-erythritol 2,4 cyclodiphosphate dehydratase, encoded by ABAYE3263.
- 1-hydroxy-2-methyl-2-(E)-butenyl 4-diphosphate + H+ + NADH => H2O + Isopentenyl diphosphate + NAD+ in the cytosol. 1-hydroxy-2-methyl-2-(E)-butenyl 4-diphosphate reductase (ipdp) (EC 1.17.1.2), encoded by ABAYE0313.
- Dimethylallyl diphosphate + Isopentenyl diphosphate => Geranyl diphosphate + Diphosphate in the cytosol. Dimethylallyltranstransferase (EC 2.5.1.1), encoded by ABAYE0722. Rhea http://identifiers.org/rhea/22411.
- Geranyl diphosphate + Isopentenyl diphosphate => Farnesyl diphosphate + Diphosphate in the cytosol. Geranyltranstransferase (EC 2.5.1.10), encoded by ABAYE0722. Rhea http://identifiers.org/rhea/19364.
- Farnesyl diphosphate + H2O + Protoheme C34H30FeN4O4 <=> Heme O C49H56FeN4O5 + Diphosphate in the cytosol. Heme O synthase (EC 2.5.1.-), encoded by ABAYE1385. Rhea http://identifiers.org/rhea/28073.
- Farnesyl diphosphate + 8 Isopentenyl diphosphate => 8 Diphosphate + Undecaprenyl diphosphate in the cytosol. Undecaprenyl diphosphate synthase (EC 2.5.1, 2.5.1.31, 2.5.1.), no gene assigned.
- Isopentenyl diphosphate => Dimethylallyl diphosphate in the cytosol. Isopentenyl-diphosphate D-isomerase (EC 5.3.3.2), no gene assigned. Rhea http://identifiers.org/rhea/23287.
- 1-hydroxy-2-methyl-2-(E)-butenyl 4-diphosphate + H+ + NADH => Dimethylallyl diphosphate + H2O + NAD+ in the cytosol. 1-hydroxy-2-methyl-2-(E)-butenyl 4-diphosphate reductase (dmpp) (EC 1.17.1.2), no gene assigned.
- Chorismate <=> 4-Hydroxybenzoate + Pyruvate in the cytosol. Chorismate pyruvate lyase (EC 4.1.3.40), encoded by ABAYE1127. Rhea http://identifiers.org/rhea/16508.
- 4-Hydroxybenzoate + All-trans-Octaprenyl diphosphate => 3-Octaprenyl-4-hydroxybenzoate + Diphosphate in the cytosol. Hydroxybenzoate octaprenyltransferase (EC 2.5.1.39), encoded by ABAYE1128. Rhea http://identifiers.org/rhea/27785.
- ATP C10H12N5O13P3 + L-Glutamate + TRNA (Glu) => AMP C10H12N5O7P + L-Glutamyl-tRNA(Glu) + Diphosphate in the cytosol. Glutamyl-tRNA synthetase (EC 6.1.1, 6.1.1.17, 6.1.1.24), encoded by ABAYE0277.
- L-Glutamyl-tRNA(Glu) + H+ + NADPH => L-Glutamate 1-semialdehyde + NADP+ + TRNA (Glu) in the cytosol. Glutamyl-tRNA reductase (EC 1.2.1.70), encoded by ABAYE2976.
- L-Glutamate 1-semialdehyde => 5-Amino-4-oxopentanoate in the cytosol. Glutamate-1-semialdehyde aminotransferase (EC 5.4.3.8), encoded by ABAYE1011. Rhea http://identifiers.org/rhea/14268.
- 2 5-Amino-4-oxopentanoate => 2 H2O + H+ + Porphobilinogen in the cytosol. Porphobilinogen synthase (EC 4.2.1.24), encoded by ABAYE2909. Rhea http://identifiers.org/rhea/24067.
- H2O + 4 Porphobilinogen => Hydroxymethylbilane + 4 Ammonium in the cytosol. Hydroxymethylbilane synthase (EC 2.5.1.61, 4.3.1.8), encoded by ABAYE3508. Rhea http://identifiers.org/rhea/13188.
- Hydroxymethylbilane => H2O + Uroporphyrinogen III in the cytosol. Uroporphyrinogen-III synthase (EC 4.2.1.75), encoded by ABAYE3507. Rhea http://identifiers.org/rhea/18968.
- 2 S-Adenosyl-L-methionine + Uroporphyrinogen III <=> 2 S-Adenosyl-L-homocysteine + Dihydrosirohydrochlorin + H+ in the cytosol. Uroporphyrinogen methyltransferase (EC 2.1.1.107), encoded by ABAYE0758. Rhea http://identifiers.org/rhea/32462.
- 2-Octaprenyl-6-hydroxyphenol + S-Adenosyl-L-methionine <=> 2-Octaprenyl-6-methoxyphenol + S-Adenosyl-L-homocysteine + H+ in the cytosol. 2-octaprenyl-6-hydroxyphenol methylase (EC 2.1.1.222), encoded by ABAYE3834. Rhea http://identifiers.org/rhea/27773.
- 2-Octaprenyl-6-methoxyphenol + 0.5 O2 => 2-Octaprenyl-6-methoxy-1,4-benzoquinol in the cytosol. 2-octaprenyl-6-methoxyphenol hydroxylase, encoded by ABAYE2678.
- 2-Octaprenyl-6-methoxy-1,4-benzoquinol + S-Adenosyl-L-methionine => 2-Octaprenyl-3-methyl-6-methoxy- 1,4-benzoquinol + S-Adenosyl-L-homocysteine + H+ in the cytosol. 2-Octaprenyl-6-methoxy-benzoquinol methylase (EC 2.1.1.201), encoded by ABAYE3424.
- 2-Octaprenyl-3-methyl-6-methoxy- 1,4-benzoquinol + 2 ATP C10H12N5O13P3 + 3 H2O + NAD+ <=> 2-Octaprenyl-3-methyl-5-hydroxy-6-methoxy-1,4-benzoquinol + 2 ADP C10H12N5O10P2 + 3 H+ + NADH + 2 Phosphate in the cytosol. 2-Octaprenyl-3-methyl-6-methoxy-1,4-benzoquinol hydroxylase (anaerobic), encoded by ABAYE1427.
- 2-Octaprenyl-3-methyl-5-hydroxy-6-methoxy-1,4-benzoquinol + S-Adenosyl-L-methionine => S-Adenosyl-L-homocysteine + H+ + Ubiquinol-8 in the cytosol. 3-Dimethylubiquinonol 3-methyltransferase (EC 2.1.1.64), encoded by ABAYE3834. Rhea http://identifiers.org/rhea/28682.
- 4 H+ + Uroporphyrinogen III => 4 CO2 + Coproporphyrinogen III in the cytosol. Uroporphyrinogen decarboxylase (uroporphyrinogen III) (EC 4.1.1.37), encoded by ABAYE1106. Rhea http://identifiers.org/rhea/19868.
- 2 S-Adenosyl-L-methionine + Coproporphyrinogen III => 2 CO2 + 2 5'-Deoxyadenosine + 2 L-Methionine + Protoporphyrinogen IX in the cytosol. Oxygen Independent coproporphyrinogen-III oxidase (EC 1.3.98.3, 1.3.99.22), encoded by ABAYE0674 or ABAYE3379. Rhea http://identifiers.org/rhea/15428.
- Coproporphyrinogen III + 2 H+ + O2 => 2 CO2 + 2 H2O + Protoporphyrinogen IX in the cytosol. Coproporphyrinogen oxidase (O2 required) (EC 1.3.3.3), encoded by ABAYE0378. Rhea http://identifiers.org/rhea/18260.
- ATP C10H12N5O13P3 + L-Cysteine + L-Glutamate <=> ADP C10H12N5O10P2 + Gamma-L-Glutamyl-L-cysteine + H+ + Phosphate in the cytosol. Gamma-glutamylcysteine synthetase (EC 6.3.2.2), encoded by ABAYE0116. Rhea http://identifiers.org/rhea/13288.
- ATP C10H12N5O13P3 + Gamma-L-Glutamyl-L-cysteine + Glycine <=> ADP C10H12N5O10P2 + Reduced glutathione + H+ + Phosphate in the cytosol. Glutathione synthetase (EC 6.3.2.3), encoded by ABAYE0147. Rhea http://identifiers.org/rhea/13560.
- ATP C10H12N5O13P3 + Dihydropteroate + L-Glutamate => ADP C10H12N5O10P2 + 7,8-Dihydrofolate + H+ + Phosphate in the cytosol. Dihydrofolate synthase (EC 6.3.2.12, 6.3.2.17), encoded by ABAYE0615. Rhea http://identifiers.org/rhea/23587.
- Fe2+ + Sirohydrochlorin => 3 H+ + Siroheme C42H36FeN4O16 in the cytosol. Sirohydrochlorin ferrochelatase (EC 4.99.1.4), encoded by ABAYE0758. Rhea http://identifiers.org/rhea/24363.
- Fe2+ + Protoporphyrin => 2 H+ + Protoheme C34H30FeN4O4 in the cytosol. Ferrochelatase (EC 4.99.1.1), encoded by ABAYE3393. Rhea http://identifiers.org/rhea/22587.
- ATP C10H12N5O13P3 + Cob(I)alamin + H+ => Adenosylcobalamin + Inorganic triphosphate in the cytosol. Cob(I)alamin adenosyltransferase (EC 2.5.1.17), encoded by ABAYE0605.
- ATP C10H12N5O13P3 + Cobinamide + H+ <=> Adenosyl cobinamide + Inorganic triphosphate in the cytosol. Cobinamide adenyltransferase (EC 2.5.1.17), encoded by ABAYE0605.
- Adenosyl cobinamide + ATP C10H12N5O13P3 => Adenosyl cobinamide phosphate + ADP C10H12N5O10P2 + H+ in the cytosol. Adenosyl cobinamide kinase (EC 2.7.1.156), encoded by ABAYE1994.
- Adenosyl cobinamide phosphate + GTP C10H12N5O14P3 + H+ => Adenosine-GDP-cobinamide + Diphosphate in the cytosol. Adenosyl cobinamide phosphate guanyltransferase (EC 2.7.7.62), encoded by ABAYE1994. Rhea http://identifiers.org/rhea/22715.
- Adenosine-GDP-cobinamide + N1-(alpha-D-ribosyl)-5,6-dimethylbenzimidazole => Adenosylcobalamin + GMP C10H12N5O8P + H+ in the cytosol. Adenosylcobalamin 5'-phosphate synthase (EC 2.7.8.26), encoded by ABAYE1990.
- Chorismate <=> Isochorismate in the cytosol. Isochorismate synthase (EC 5.4.4.2), encoded by ABAYE1104. Rhea http://identifiers.org/rhea/18988.
- 2-Octaprenylphenol + 0.5 O2 => 2-Octaprenyl-6-hydroxyphenol in the cytosol. 2-Octaprenylphenol hydroxylase, encoded by ABAYE3426.
- 2-Succinyl-6-hydroxy-2,4-cyclohexadiene-1-carboxylate => H2O + O-Succinylbenzoate in the cytosol. O-succinylbenzoate-CoA synthase (EC 4.2.1.113), no gene assigned.
- ATP C10H12N5O13P3 + CoA + O-Succinylbenzoate => AMP C10H12N5O7P + Diphosphate + O-Succinylbenzoyl-CoA in the cytosol. O-succinylbenzoate-CoA ligase (EC 6.2.1.26), no gene assigned. Rhea http://identifiers.org/rhea/17012.
- O-Succinylbenzoyl-CoA => CoA + 1,4-Dihydroxy-2-naphthoate in the cytosol. Naphthoate synthase (EC 4.1.3.36), no gene assigned. Rhea http://identifiers.org/rhea/15528.
- 1,4-Dihydroxy-2-naphthoate + All-trans-Octaprenyl diphosphate => 2-Demethylmenaquinone 8 + CO2 + H+ + Diphosphate in the cytosol. 1,4-dihydroxy-2-naphthoate octaprenyltransferase, encoded by ABAYE1128.